Achromobacter xylosoxidans NJ7201_G1323 (cristalzucsd/Achromobacter_xylosoxidans): Alternate Carbon Metabolism
Organism: Achromobacter xylosoxidans
156 reactions and 129 genes.
The model file names no subsystems; reactions are grouped by the subsystem or pathway that their identifiers have in BiGG, VMH, KEGG or MetaCyc, so a group may be only a fragment of its pathway.

reaction | equation | compartment | EC | gene rule | PMID
PPM: Phosphopentomutase | Alpha-D-Ribose 1-phosphate <=> Alpha-D-Ribose 5-phosphate | cytoplasm | 5.4.2.7, 5.4.2.2 | fig|85698.285.peg.3991 or fig|85698.285.peg.750 | -
R5PP: Ribose 5-phosphate phosphatase | Alpha-D-Ribose 5-phosphate + H2O => D-Ribose + Phosphate | cytoplasm | - | fig|85698.285.peg.2481 | -
RBK: Ribokinase | D-Ribose + ATP => Alpha-D-Ribose 5-phosphate + H+ + ADP | cytoplasm | 2.7.1.15 | fig|85698.285.peg.5181 | -
A5PISO: Arabinose-5-phosphate isomerase | D-Ribulose 5-phosphate <=> D-Arabinose 5-phosphate | cytoplasm | 5.3.1.13 | fig|85698.285.peg.331 | -
ALDD2y: Aldehyde dehydrogenase (acetaldehyde, NADP) | NADP+ + H2O + Acetaldehyde => Acetate + 2 H+ + NADPH | cytoplasm | 1.2.1.4, 1.2.1.-, 1.2.1.5 | fig|85698.285.peg.828 or fig|85698.285.peg.2821 or fig|85698.285.peg.47 | -
RMI: L-rhamnose isomerase | L-Rhamnose <=> L-Rhamnulose | cytoplasm | 5.3.1.14 | - | -
RMK: Rhamnulokinase | ATP + L-Rhamnulose => H+ + ADP + L-Rhamnulose 1-phosphate | cytoplasm | 2.7.1.5 | - | -
RMPA: Rhamnulose-1-phosphate aldolase | L-Rhamnulose 1-phosphate <=> Dihydroxyacetone phosphate + L-Lactaldehyde | cytoplasm | 4.1.2.19 | fig|85698.285.peg.4226 | -
TGBPA: Tagatose-bisphosphate aldolase | D-Tagatose 1,6-biphosphate <=> Dihydroxyacetone phosphate + Glyceraldehyde 3-phosphate | cytoplasm | 4.1.2.40 | fig|85698.285.peg.1319 | -
G3PD2: Glycerol-3-phosphate dehydrogenase (NADP) | Glycerol 3-phosphate + NADP+ <=> Dihydroxyacetone phosphate + H+ + NADPH | cytoplasm | 1.1.1.94 | fig|85698.285.peg.378 | -
ALKP: Alkaline phosphatase | Dihydroxyacetone phosphate + H2O => Phosphate + Dihydroxyacetone | cytoplasm | 3.1.3.2, 3.1.3.1 | fig|85698.285.peg.2136 or fig|85698.285.peg.4043 | -
DHAPT: Dihydroxyacetone phosphotransferase | Phosphoenolpyruvate + Dihydroxyacetone => Dihydroxyacetone phosphate + Pyruvate | cytoplasm | 2.7.1.121 | fig|85698.285.peg.1846 | -
DDPGALA: 2-dehydro-3-deoxy-6-phosphogalactonate aldolase | 2-Dehydro-3-deoxy-D-galactonate 6-phosphate <=> Glyceraldehyde 3-phosphate + Pyruvate | cytoplasm | 4.1.2.21, 4.1.2.55 | fig|85698.285.peg.582 | -
GAPP: Glyceraldehyde-3-phosphate phosphatase | Glyceraldehyde 3-phosphate + H2O => D-Glyceraldehyde + Phosphate | cytoplasm | - | fig|85698.285.peg.2481 | -
ALCD19: Alcohol dehydrogenase (glycerol) | D-Glyceraldehyde + H+ + NADH <=> NAD+ + Glycerol | cytoplasm | 1.1.1.72, 1.1.1.21 | fig|85698.285.peg.1358 | -
GLYK: Glycerol kinase | ATP + Glycerol => H+ + Glycerol 3-phosphate + ADP | cytoplasm | 2.7.1.30 | fig|85698.285.peg.5605 | -
G3PT: Glycerol-3-phosphatase | Glycerol 3-phosphate + H2O => Phosphate + Glycerol | cytoplasm | 3.1.3.2, 3.1.3.21 | fig|85698.285.peg.4043 | -
GLYCDx: Glycerol dehydrogenase | NAD+ + Glycerol => H+ + Dihydroxyacetone + NADH | cytoplasm | 1.1.1.6 | fig|85698.285.peg.1565 | -
MCITL2: Methylisocitrate lyase | Methylisocitrate <=> Succinate + Pyruvate | cytoplasm | 4.1.3.30 | fig|85698.285.peg.4675 or fig|85698.285.peg.4675 | -
2DDARAA: 2-dehydro-3-deoxy-D-arabinonate Aldolase | 2-dehydro-3-deoxy-D-arabinonate <=> Pyruvate + Glycolaldehyde | cytoplasm | - | fig|85698.285.peg.4101 | -
LKDRA: 2-keto-3-deoxy-L-rhamnonate aldolase | 2-dehydro-3-deoxy-L-rhamnonate <=> L-Lactaldehyde + Pyruvate | cytoplasm | - | fig|85698.285.peg.3701 | -
LCARS: Lacaldehyde reductase (S-propane-1,2-diol forming) | H+ + L-Lactaldehyde + NADH <=> NAD+ + (S)-Propane-1,2-diol | cytoplasm | 1.1.1.77 | fig|85698.285.peg.47 | -
LCADi: Lactaldehyde dehydrogenase | NAD+ + L-Lactaldehyde + H2O => 2 H+ + L-Lactate + NADH | cytoplasm | 1.2.1.22 | fig|85698.285.peg.4199 or fig|85698.285.peg.5753 or fig|85698.285.peg.5753 or fig|85698.285.peg.5753 or fig|85698.285.peg.4553 or fig|85698.285.peg.3041 or fig|85698.285.peg.46 | -
LCARSyi: Lacaldehyde reductase (S-propane-1,2-diol forming) | H+ + L-Lactaldehyde + NADPH => NADP+ + (S)-Propane-1,2-diol | cytoplasm | - | fig|85698.285.peg.1358 or fig|85698.285.peg.2785 | -
PPCSCT: Propanoyl-CoA: succinate CoA-transferase | Propanoyl-CoA + Succinate => Propionate (n-C3:0) + Succinyl-CoA | cytoplasm | 2.8.3.1 | fig|85698.285.peg.1589 | -
ACCOAL: Acetate-CoA ligase (ADP-forming) | ATP + Propionate (n-C3:0) + CoA => ADP + Phosphate + Propanoyl-CoA | cytoplasm | 6.2.1.13 | fig|85698.285.peg.4720 or fig|85698.285.peg.4723 | -
PTA2: Phosphate acetyltransferase | Phosphate + Propanoyl-CoA => Propanoyl phosphate + CoA | cytoplasm | 2.3.1.8, 2.3.1.222 | fig|85698.285.peg.3387 or fig|85698.285.peg.1266 | -
PPAKr: Propionate kinase | Propanoyl phosphate + ADP <=> ATP + Propionate (n-C3:0) | cytoplasm | 2.7.2.15 | fig|85698.285.peg.1265 | -
PCNO: Propanoyl-CoA:NADP+ 2-oxidoreductase | Propanoyl-CoA + NADP+ <=> H+ + NADPH + Propenoyl-CoA | cytoplasm | 1.3.1.-, 1.3.1.84 | fig|85698.285.peg.1358 | -
MCITS: 2-methylcitrate synthase | Propanoyl-CoA + H2O + Oxaloacetate => H+ + 2-Methylcitrate + CoA | cytoplasm | 2.3.3.5 | fig|85698.285.peg.4676 | -
MCITD: 2-methylcitrate dehydratase | 2-Methylcitrate => Cis-2-Methylaconitate + H2O | cytoplasm | 4.2.1.79 | fig|85698.285.peg.4677 | -
MICITDr: 2-methylisocitrate dehydratase | Cis-2-Methylaconitate + H2O <=> Methylisocitrate | cytoplasm | 4.2.1.99 | fig|85698.285.peg.4677 or fig|85698.285.peg.627 or fig|85698.285.peg.627 | -
MNNH: D-mannonate hydrolyase | D-Mannonate => 2-Dehydro-3-deoxy-D-gluconate + H2O | cytoplasm | 4.2.1.8 | fig|85698.285.peg.5664 | -
DDGLK: 2-dehydro-3-deoxygluconokinase | 2-Dehydro-3-deoxy-D-gluconate + ATP => H+ + ADP + 2-Dehydro-3-deoxy-D-gluconate 6-phosphate | cytoplasm | 2.7.1.45, 2.7.1.178 | fig|85698.285.peg.5136 | -
ALTRH: Altronate hydrolase | D-Altronate => 2-Dehydro-3-deoxy-D-gluconate + H2O | cytoplasm | 4.2.1.7 | fig|85698.285.peg.3063 | -
PMANM: Phosphomannomutase | D-Mannose 1-phosphate <=> D-Mannose 6-phosphate | cytoplasm | 5.4.2.8 | fig|85698.285.peg.3991 or fig|85698.285.peg.750 | -
MAN6PI: Mannose-6-phosphate isomerase | D-Mannose 6-phosphate <=> D-Fructose 6-phosphate | cytoplasm | 5.3.1.8 | fig|85698.285.peg.3996 | -
SBTPD: Sorbitol-6-phosphate dehydrogenase | NAD+ + D-Sorbitol 6-phosphate <=> H+ + D-Fructose 6-phosphate + NADH | cytoplasm | 1.1.1.140 | fig|85698.285.peg.1562 | -
F6PP: D-fructose 6-phosphate phosphatase | H2O + D-Fructose 6-phosphate => D-Fructose + Phosphate | cytoplasm | - | fig|85698.285.peg.2481 | -
XYLI2: Xylose isomerase | D-Glucose <=> D-Fructose | cytoplasm | 5.3.1.5 | - | -
HEX7: Hexokinase (D-fructose:ATP) | D-Fructose + ATP => H+ + ADP + D-Fructose 6-phosphate | cytoplasm | 2.7.1.1, 2.7.1.4 | - | -
ALLULPE: Allulose 6-phosphate epimerase | Allulose 6-phosphate <=> D-Fructose 6-phosphate | cytoplasm | 5.1.3.- | fig|85698.285.peg.5746 | -
MN6PP: Mannose 6-phosphate phosphatase | H2O + D-Mannose 6-phosphate => Phosphate + D-Mannose | cytoplasm | - | fig|85698.285.peg.2481 | -
UDPG4E: UDPglucose 4-epimerase | UDPglucose <=> UDPgalactose | cytoplasm | 5.1.3.2 | fig|85698.285.peg.3989 or fig|85698.285.peg.760 | -
DHPPD: 2,3-dihydroxyphenylpropionate dehydrogenase | NAD+ + Cis-3-(3-carboxyethyl)-3,5-cyclohexadiene-1,2-diol => H+ + 3-(2,3-Dihydroxyphenyl)propanoate + NADH | cytoplasm | 1.3.1.87 | fig|85698.285.peg.449 | -
DHCIND: 2,3-dihydroxycinnamate dehydrogenase | NAD+ + Cis-3-(3-carboxyethenyl)-3,5-cyclohexadiene-1,2-diol => H+ + 2,3-dihydroxicinnamic acid + NADH | cytoplasm | 1.3.1.87 | fig|85698.285.peg.449 | -
GLTPD: Galactitol-1-phosphate dehydrogenase | NAD+ + Galactitol 1-phosphate <=> H+ + D-Tagatose 6-phosphate + NADH | cytoplasm | 1.1.1.251 | fig|85698.285.peg.5668 | -
PGLYCP: Phosphoglycolate phosphatase | 2-Phosphoglycolate + H2O => Glycolate + Phosphate | cytoplasm | 3.1.3.18 | fig|85698.285.peg.5747 | -
GLYCTO4: Glycolate oxidase | Glycolate + 2-Demethylmenaquinone 8 => Glyoxylate + 2-Demethylmenaquinol 8 | cytoplasm | - | fig|85698.285.peg.4415 and fig|85698.285.peg.4417 and fig|85698.285.peg.4416 | -
GLYCTO2: Glycolate oxidase | Glycolate + Ubiquinone-8 => Glyoxylate + Ubiquinol-8 | cytoplasm | - | fig|85698.285.peg.4415 and fig|85698.285.peg.4417 and fig|85698.285.peg.4416 | -
DKGLCNR2y: 2,5-diketo-D-gluconate reductase (NADPH) | H+ + 2,5-diketo-D-gluconate + NADPH => NADP+ + 5-Dehydro-D-gluconate | cytoplasm | 1.1.1.215 | fig|85698.285.peg.2346 | -
IDOND: L-idonate 5-dehydrogenase | H+ + 5-Dehydro-D-gluconate + NADH <=> L-Idonate + NAD+ | cytoplasm | 1.1.1.264, 1.1.1.366 | fig|85698.285.peg.5668 | -
IDOND2: L-indonate 5-dehydrogenase (NADP) | H+ + 5-Dehydro-D-gluconate + NADPH => L-Idonate + NADP+ | cytoplasm | 1.1.1.264 | fig|85698.285.peg.5668 | -
5DGLCNR: 5-dehydro-D-gluconate reductase | H+ + 5-Dehydro-D-gluconate + NADPH => D-Gluconate + NADP+ | cytoplasm | 1.1.1.69 | fig|85698.285.peg.6097 | -
GNK: Gluconokinase | ATP + D-Gluconate => H+ + ADP + 6-Phospho-D-gluconate | cytoplasm | 2.7.1.12 | - | -
GNP: Phosphogluconate phosphatase | 6-Phospho-D-gluconate + H2O => Phosphate + D-Gluconate | cytoplasm | - | fig|85698.285.peg.1079 | -
5DKGR: 5-keto-D-gluconate 5-reductase | NAD+ + D-Gluconate <=> H+ + 5-Dehydro-D-gluconate + NADH | cytoplasm | - | fig|85698.285.peg.6097 or fig|85698.285.peg.4983 | -
ADNUC: Adenosine hydrolase | Adenosine + H2O => D-Ribose + Adenine | cytoplasm | 3.2.2.8, 3.2.2.7, 3.2.2.1 | fig|85698.285.peg.448 | -
PGMT: Phosphoglucomutase | D-Glucose 1-phosphate <=> D-Glucose 6-phosphate | cytoplasm | 5.4.2.2, 5.4.2.8, 5.4.2.5 | fig|85698.285.peg.3991 or fig|85698.285.peg.750 | -
FRUK: Fructose-1-phosphate kinase | D-Fructose 1-phosphate + ATP => H+ + ADP + D-Fructose 1,6-bisphosphate | cytoplasm | 2.7.1.56 | - | -
TRE6PP: Trehalose-phosphatase | H2O + Alpha,alpha'-Trehalose 6-phosphate => Phosphate + Trehalose | cytoplasm | 3.1.3.12 | fig|85698.285.peg.1265 | -
DKGLCNR1: 2,5-diketo-D-gluconate reductase | H+ + 2,5-diketo-D-gluconate + NADPH => 2-Dehydro-L-gulonate + NADP+ | cytoplasm | - | fig|85698.285.peg.5886 or fig|85698.285.peg.1892 | -
2DGULRx: 2-dehydro-L-gulonate reductase (NADH) | H+ + 2-Dehydro-L-gulonate + NADH => L-Idonate + NAD+ | cytoplasm | - | fig|85698.285.peg.2346 | -
2DGULRy: 2-dehydro-L-gulonate reductase (NADPH) | H+ + 2-Dehydro-L-gulonate + NADPH => L-Idonate + NADP+ | cytoplasm | - | fig|85698.285.peg.2346 | -
2DGULRGx: 2-Dehydro-L-gulonate reductase to gluconate (NADH) | H+ + 2-Dehydro-L-gulonate + NADH => NAD+ + D-Gluconate | cytoplasm | - | fig|85698.285.peg.2346 | -
2DGULRGy: 2-Dehydro-L-gulonate reductase to gluconate (NADPH) | H+ + 2-Dehydro-L-gulonate + NADPH => D-Gluconate + NADP+ | cytoplasm | - | fig|85698.285.peg.2346 | -
ARAI: L-arabinose isomerase | L-Arabinose <=> L-Ribulose | cytoplasm | 5.3.1.4, 5.3.1.5 | - | -
RBK_L1: L-ribulokinase (L-ribulose) | ATP + L-Ribulose => H+ + ADP + L-Ribulose 5-phosphate | cytoplasm | 2.7.1.16 | - | -
RBP4E: L-ribulose-phosphate 4-epimerase | L-Ribulose 5-phosphate <=> D-Xylulose 5-phosphate | cytoplasm | 5.1.3.4 | fig|85698.285.peg.2018 | -
ASCBPL: L-ascorbate 6-phosphate lactonase | L-ascorbate-6-phosphate + H2O => 3-keto-L-gulonate-6-phosphate + H+ | cytoplasm | 3.1.1.- | - | -
KG6PDC: 3-keto-L-gulonate 6-phosphate decarboxylase | 3-keto-L-gulonate-6-phosphate + H+ => L-Xylulose 5-phosphate + CO2 | cytoplasm | 4.1.1.85 | - | -
X5PL3E: L-xylulose 5-phosphate 3-epimerase | L-Xylulose 5-phosphate => L-Ribulose 5-phosphate | cytoplasm | 5.-.-.-, 5.1.3.22 | - | -
HKNDDH: 2-hydroxy-6-ketonona-2,4-dienedioic acid hydrolase | H2O + 2-Hydroxy-6-oxonona-2,4-diene-1,9-dioate => H+ + Succinate + 2-Oxopent-4-enoate | cytoplasm | 3.7.1.14 | fig|85698.285.peg.424 | -
OP4ENH: 2-oxopent-4-enoate hydratase | H2O + 2-Oxopent-4-enoate => 4-Hydroxy-2-oxopentanoate | cytoplasm | 4.2.1.80 | fig|85698.285.peg.2952 or fig|85698.285.peg.3700 | -
MANPGH: 2-O-alpha-mannosyl-6-phosphate-D-glycerate hydrolase | 2(alpha-D-Mannosyl-6-phosphate)-D-glycerate + H2O => (R)-Glycerate + D-Mannose 6-phosphate | cytoplasm | 3.2.1.170 | fig|85698.285.peg.799 | -
TRSARr: Tartronate semialdehyde reductase | H+ + 2-Hydroxy-3-oxopropanoate + NADH <=> NAD+ + (R)-Glycerate | cytoplasm | 1.1.1.60 | fig|85698.285.peg.5397 | -
AMANAPEr: N-acetylmannosamine 6-phosphate epimerase | N-Acetyl-D-mannosamine 6-phosphate <=> N-Acetyl-D-glucosamine 6-phosphate | cytoplasm | 5.1.3.9 | fig|85698.285.peg.5690 | -
AGDC: N-acetylglucosamine-6-phosphate deacetylase | N-Acetyl-D-glucosamine 6-phosphate + H2O => Acetate + D-Glucosamine 6-phosphate | cytoplasm | 3.5.1.25 | - | -
G6PDA: Glucosamine-6-phosphate deaminase | H2O + D-Glucosamine 6-phosphate => Ammonium + D-Fructose 6-phosphate | cytoplasm | 3.5.99.6 | - | -
TAUDO: Taurine dioxygenase | 2-Oxoglutarate + O2 + Taurine => H+ + Sulfite + Aminoacetaldehyde + Succinate + CO2 | cytoplasm | 1.14.11.17 | fig|85698.285.peg.9 | -
MLTG1: Maltodextrin glucosidase (maltotriose) | H2O + Maltotriose => Maltose + D-Glucose | cytoplasm | 3.2.1.20 | fig|85698.285.peg.5341 | -
ACNML: N-Acetylneuraminate lyase | N-Acetylneuraminate => N-Acetyl-D-mannosamine + Pyruvate | cytoplasm | 4.1.3.3 | fig|85698.285.peg.4101 | -
MALDDH: Malate decarboxylating oxidoreductase (decarboxylating) | NAD+ + D-Malate => Pyruvate + NADH + CO2 | cytoplasm | 1.1.1.83 | fig|85698.285.peg.1606 | -
UDPGALPpp: UDPgalactose pyrophosphohydrolase | H2O + UDPgalactose => Alpha-D-Galactose 1-phosphate + 2 H+ + UMP | periplasm | 3.6.1.45 | fig|85698.285.peg.5858 | -
UACGAMPpp: UDP-N-acetyl-D-glucosamine pyrophosphohydrolase (periplasm) | H2O + UDP-N-acetyl-D-glucosamine => 2 H+ + N-Acetyl-D-glucosamine 1-phosphate + UMP | periplasm | 3.6.1.45 | fig|85698.285.peg.5858 | -
UACGALPpp: UDP-N-acetyl-D-galactosamine pyrophosphohydrolase (periplasm) | H2O + UDP-N-acetyl-D-galactosamine => 2 H+ + N-Acetyl-D-galactosamine 1-phosphate + UMP | periplasm | 3.6.1.45 | fig|85698.285.peg.5858 | -
UGLCURPpp: UDP-D-glucuronate pyrophosphohydrolase (periplasm) | H2O + UDP-D-glucuronate => 2 H+ + D-Glucuronate 1-phosphate + UMP | periplasm | - | fig|85698.285.peg.5858 | -
R1PK: Ribose 1-phosphokinase | Alpha-D-Ribose 1-phosphate + ATP => H+ + D-Ribose 1,5-bisphosphate + ADP | cytoplasm | - | - | -
3KGK: 3-keto-L-gulonate kinase | ATP + 3-Dehydro-L-gulonate => 3-keto-L-gulonate-6-phosphate + H+ + ADP | cytoplasm | 2.7.1.53 | fig|85698.285.peg.5605 | -
ALLK: Allose kinase | D-Allose + ATP => H+ + ADP + D-Allose 6-phosphate | cytoplasm | 2.7.1.55 | fig|85698.285.peg.5243 | -
ALLPI: Allose 6-phosphate isomerase | D-Allose 6-phosphate <=> Allulose 6-phosphate | cytoplasm | 5.3.1.6 | fig|85698.285.peg.4324 | -
GALCTD: Galactarate dehydratase | D-Galactarate => 5-Dehydro-4-deoxy-D-glucarate + H2O | cytoplasm | 4.2.1.42 | fig|85698.285.peg.3063 | -
GLCRAL: 5-dehydro-4-deoxyglucarate aldolase | 5-Dehydro-4-deoxy-D-glucarate => 2-Hydroxy-3-oxopropanoate + Pyruvate | cytoplasm | 4.1.2.20 | fig|85698.285.peg.3683 | -
MMCD: Methylmalonyl-CoA decarboxylase | H+ + (S)-Methylmalonyl-CoA => Propanoyl-CoA + CO2 | cytoplasm | 4.1.1.9, 4.1.1.41 | fig|85698.285.peg.3921 | -
DKGLCNR2x: 2,5-diketo-D-gluconate reductase (NADH) | H+ + 2,5-diketo-D-gluconate + NADH => NAD+ + 5-Dehydro-D-gluconate | cytoplasm | - | fig|85698.285.peg.2346 | -
G2PPpp: Glycerol 2-phosphate phosphatase (periplasmic) | H2O + Glycerol 2-phosphate => Glycerol + Phosphate | periplasm | 3.1.3.19 | fig|85698.285.peg.4507 | -
UDPGPpp: UDPglucose pyrophosphohydrolase | H2O + UDPglucose => 2 H+ + D-Glucose 1-phosphate + UMP | periplasm | 3.6.1.8, 3.6.1.45, 3.6.1.9 | fig|85698.285.peg.2254 | -
ALDD3y: Aldehyde dehydrogenase (propanal, NADP) | NADP+ + H2O + Propanal => 2 H+ + Propionate (n-C3:0) + NADPH | cytoplasm | - | fig|85698.285.peg.828 or fig|85698.285.peg.5753 or fig|85698.285.peg.5753 or fig|85698.285.peg.5753 or fig|85698.285.peg.4553 or fig|85698.285.peg.3041 or fig|85698.285.peg.2091 or fig|85698.285.peg.46 | -
GALCTND: Galactonate dehydratase | D-Galactonate => H2O + 2-Dehydro-3-deoxy-D-galactonate | cytoplasm | 4.2.1.140, 4.2.1.6 | fig|85698.285.peg.581 | -
DDGALK: 2-dehydro-3-deoxygalactonokinase | ATP + 2-Dehydro-3-deoxy-D-galactonate => H+ + ADP + 2-Dehydro-3-deoxy-D-galactonate 6-phosphate | cytoplasm | 2.7.1.58, 2.7.1.178 | fig|85698.285.peg.583 | -
MLTG5: Maltodextrin glucosidase (maltoheptaose) | H2O + Maltoheptaose => D-Glucose + Maltohexaose | cytoplasm | 3.2.1.20 | fig|85698.285.peg.5341 | -
MLTG4: Maltodextrin glucosidase (maltohexaose) | Maltohexaose + H2O => D-Glucose + Maltopentaose | cytoplasm | 3.2.1.20 | fig|85698.285.peg.5341 | -
MLTG3: Maltodextrin glucosidase (maltopentaose) | Maltopentaose + H2O => D-Glucose + Maltotetraose | cytoplasm | 3.2.1.20, 3.2.1.74 | fig|85698.285.peg.5341 | -
2DOXG6PP: 2 deoxyglucose 6 phosphatase | 2 Deoxy D glucose 6 phosphate + H2O => Phosphate + 2 Deoxy D glucose | cytoplasm | 3.1.3.68 | fig|85698.285.peg.2481 | -
OBTFL: 2-Oxobutanoate formate lyase | 2-Oxobutanoate + CoA => Propanoyl-CoA + Formate | cytoplasm | 2.3.1.54 | - | -
FORCT: Formyl-CoA Transferase | Oxalate + Formyl-CoA(4-) <=> Oxalyl-CoA + Formate | cytoplasm | 2.8.3.16 | fig|85698.285.peg.5687 | -
OXCDC: Oxalyl-CoA decarboxylase | H+ + Oxalyl-CoA => Formyl-CoA(4-) + CO2 | cytoplasm | 4.1.1.8 | fig|85698.285.peg.5354 | -
BGLA1: 6-phospho-beta-glucosidase | 6-Phospho-beta-D-glucosyl-(1,4)-D-glucose + H2O => D-Glucose + D-Glucose 6-phosphate | cytoplasm | - | - | -
DTARTD: D(-)-tartrate dehydratase | D-tartrate => H2O + Oxaloacetate | cytoplasm | 4.2.1.81 | fig|85698.285.peg.5204 | -
GALCTLO: L-galactonate oxidoreductase | NAD+ + L-Galactonate => H+ + D-Tagaturonate + NADH | cytoplasm | 1.1.1. | fig|85698.285.peg.1358 or fig|85698.285.peg.5668 or fig|85698.285.peg.2785 | -
XYLK2: L-xylulokinase | ATP + L-Xylulose => H+ + L-Xylulose 5-phosphate + ADP | cytoplasm | 2.7.1.53 | fig|85698.285.peg.5605 | -
CDGUNPD: 3,5-cyclic-nucleotide phosphodiesterase | Cyclic diguanosine monophosphate + H2O => H+ + 5-Phosphoguanylyl(3->5)guanosine | cytoplasm | - | fig|85698.285.peg.2004 or fig|85698.285.peg.5558 | -
ALDD19xr: Aldehyde dehydrogenase (phenylacetaldehyde, NAD) | NAD+ + Phenylacetaldehyde + H2O <=> 2 H+ + Phenylacetic acid + NADH | cytoplasm | 1.2.1.5, 1.2.1.39 | fig|85698.285.peg.1615 | -
PACCOAL: Phenylacetate-CoA ligase | Phenylacetic acid + ATP + CoA => Phenylacetyl-CoA + Diphosphate + AMP | cytoplasm | 6.2.1.30 | fig|85698.285.peg.4550 | -
PACOAT: Phenylacetyl-CoA thioesterase | Phenylacetyl-CoA + H2O => H+ + Phenylacetic acid + CoA | cytoplasm | - | fig|85698.285.peg.4551 | -
PACCOAE: Ring 1,2-phenylacetyl-CoA epoxidase (NADPH) | H+ + Phenylacetyl-CoA + O2 + NADPH => NADP+ + H2O + Ring 1,2-epoxyphenylacetyl-CoA | cytoplasm | - | fig|85698.285.peg.4558 | -
REPHACCOAI: Ring 1,2-epoxyphenylacetyl-CoA isomerase (oxepin-CoA forming) | Ring 1,2-epoxyphenylacetyl-CoA <=> 2-oxepin-2(3H)-ylideneacetyl-CoA | cytoplasm | - | fig|85698.285.peg.4552 | -
OXCOAHDH: Oxepin-CoA hydrolase/ 3-oxo-5,6-dehydrosuberyl-CoA semialdehyde dehydrogenase (NADP+) | NADP+ + 2 H2O + 2-oxepin-2(3H)-ylideneacetyl-CoA => 2 H+ + 3-oxo-5,6-dehydrosuberyl-CoA + NADPH | cytoplasm | - | fig|85698.285.peg.3985 | -
OXDHCOAT: 3-oxo-5,6-dehydrosuberyl-CoA thiolase | 3-oxo-5,6-dehydrosuberyl-CoA + CoA => Acetyl-CoA + 2,3-dehydroadipyl-CoA | cytoplasm | 2.3.1.223 | fig|85698.285.peg.4552 and fig|85698.285.peg.3664 | -
DHACOAH: 2,3-dehydroadipyl-CoA hydratase | H2O + 2,3-dehydroadipyl-CoA <=> (3S)-3-Hydroxyadipyl-CoA | cytoplasm | 4.2.1.17 | fig|85698.285.peg.5692 or fig|85698.285.peg.5691 or fig|85698.285.peg.5788 or fig|85698.285.peg.5205 or fig|85698.285.peg.5187 or fig|85698.285.peg.2010 or fig|85698.285.peg.2438 or fig|85698.285.peg.4013 or fig|85698.285.peg.1362 | -
HADPCOADH3: 3-hydroxyadipyl-CoA dehydrogenase (NAD+) | NAD+ + (3S)-3-Hydroxyadipyl-CoA <=> H+ + 3-Oxoadipyl-CoA + NADH | cytoplasm | 1.1.1.35, 1.1.1.157 | fig|85698.285.peg.432 or fig|85698.285.peg.5686 or fig|85698.285.peg.1979 or fig|85698.285.peg.4016 or fig|85698.285.peg.4292 | -
ACACCT: Acetyl-CoA:acetoacetyl-CoA transferase | Acetyl-CoA + Acetoacetate => Acetate + Acetoacetyl-CoA | cytoplasm | 2.8.3.9, 2.8.3.8 | fig|85698.285.peg.4710 and fig|85698.285.peg.4709 | -
BUTCT: Acetyl-CoA:butyrate-CoA transferase | Acetyl-CoA + Butyrate (n-C4:0) => Acetate + Butanoyl-CoA | cytoplasm | 2.8.3.8 | fig|85698.285.peg.4710 and fig|85698.285.peg.4709 | -
HXCT: Acetyl-CoA:hexanoate-CoA transferase | Acetyl-CoA + Hexanoate (n-C6:0) => Acetate + Hexanoyl-CoA (n-C6:0CoA) | cytoplasm | 2.8.3.8 | fig|85698.285.peg.4710 and fig|85698.285.peg.4709 | -
DXYLTD: D-xylonate dehydratase | D-Xylonate <=> H2O + 2-dehydro-3-deoxy-D-arabinonate | cytoplasm | - | fig|85698.285.peg.5389 | -
METGLCUR: 1-O-Methyl-Beta-D-glucuronidase | 1-O-methyl-Beta-D-glucuronate + H2O => D-Glucuronate + Methanol | cytoplasm | - | - | -
GUI1: Glucuronate isomerase (D-glucuronate) | D-Glucuronate <=> D-Fructuronate | cytoplasm | 5.3.1.12 | - | -
INOSTO: Myo-Inositol:oxygen oxidoreductase | O2 + Myo-Inositol <=> H+ + D-Glucuronate + H2O | cytoplasm | 1.13.99.1 | - | -
G2PP: Glycerol-2-phosphate phosphatase | Glycerol 2-phosphate + H2O => Phosphate + Glycerol | cytoplasm | 3.1.3.19 | fig|85698.285.peg.4059 | -
CHOLID: 7-?-hydroxysteroid dehydrogenase | NAD+ + Cholate c => H+ + 3?,12?-dihydroxy-7-oxo-5?-cholan-24-oate + NADH | cytoplasm | - | fig|85698.285.peg.449 | -
PHDA: Phenylhydantoinase | Phenylhydantoin + H2O => Phenylureidoacetic acid | cytoplasm | - | fig|85698.285.peg.2027 | -
HPACOAT: Hydroxyphenylacetyl-CoA thioesterase | 3,4-dihydroxyphenylacetyl-CoA + H2O => H+ + 3-4-Dihydroxyphenylacetate + CoA | cytoplasm | - | fig|85698.285.peg.4551 | -
DC6PDA: Chito-oligosaccharide mono-deacetylase | Diacetylchitobiose-6-phosphate + H2O => Acetate + N-monoacetylchitobiose 6'-phosphate | cytoplasm | - | fig|85698.285.peg.4657 or fig|85698.285.peg.232 | -
CURR: NADPH-dependent curcumin reductase | H+ + Curcumin + NADPH => NADP+ + Dihydrocurcumin | cytoplasm | - | fig|85698.285.peg.2586 | -
DHCURR: NADPH-dependent dihydrocurcumin reductase | H+ + NADPH + Dihydrocurcumin => NADP+ + Tetrahydrocurcumin | cytoplasm | - | fig|85698.285.peg.2586 | -
E4PP: Erythrose-4-phosphate phosphatase | D-Erythrose 4-phosphate + H2O => Phosphate + D-erythrose | cytoplasm | - | fig|85698.285.peg.2481 | -
RU5PP: Ribulose-5-Phosphate Phosphatase | D-Ribulose 5-phosphate + H2O => D-Ribulose + Phosphate | cytoplasm | - | fig|85698.285.peg.2481 | -
3SLAR: 3-sulfolactaldehyde reductase | Sulpholactaldehyde + H+ + NADH => NAD+ + 2,3-Dihydroxypropane-1-sulfonate | cytoplasm | - | fig|85698.285.peg.2290 | -
RHMND: L-rhamnonate dehydratase | L-rhamnonate <=> 2-dehydro-3-deoxy-L-rhamnonate + H2O | cytoplasm | - | fig|85698.285.peg.3855 | -
F1PP: D-fructose 1-phosphate phosphatase | D-Fructose 1-phosphate + H2O => D-Fructose + Phosphate | cytoplasm | - | fig|85698.285.peg.2481 | -
3HPADHi: 3-Hydroxypropanal Dehydrogenase | NAD+ + 3-Hydroxypropanal + H2O => 2 H+ + NADH + 3-Hydroxypropanoate | cytoplasm | - | fig|85698.285.peg.3041 | -
MBCOAi: 3-Methylbutanoyl-CoA:(acceptor) 2,3-oxidoreductase | FAD + Isovaleryl-CoA => FADH2 + 3-Methylbut-2-enoyl-CoA | cytoplasm | 1.3.8.4, 1.3.8.7, 1.3.99.10 | fig|85698.285.peg.6034 | -
HKNTDH: 2-hydroxy-6-ketononotrienedioate hydrolase | H2O + 2-hydroxy-6-ketononatrienedioate => H+ + Fumarate + 2-Oxopent-4-enoate | cytoplasm | 3.7.1.14 | - | -
13PPDH2: 1,3-propanediol dehydrogenase | H+ + 3-Hydroxypropanal + NADPH <=> 1,3-Propanediol + NADP+ | cytoplasm | - | fig|85698.285.peg.3863 | -
2HESR: 2-hydroxyethyldisulfide reductase | 2 Reduced glutathione + 2-hydroxyethyldisulfide => 2 Mercaptoethanol + Oxidized glutathione | cytoplasm | - | fig|85698.285.peg.2323 | -
ARMEPNS: ?-D-ribose 1-methylphosphonate 5-triphosphate synthase | Methylphosphonic acid + ATP => ?-D-ribose-1-methylphosphonate-5-triphosphate + Adenine | cytoplasm | - | fig|85698.285.peg.1302 | -
RPNTPH: RPnTP hydrolase | ?-D-ribose-1-methylphosphonate-5-triphosphate + H2O => H+ + ?-D-ribose-1-methylphosphonate 5-phosphate + Diphosphate | cytoplasm | - | fig|85698.285.peg.1306 | -
CPL: Carbon-phosphorous lyase | ?-D-ribose-1-methylphosphonate 5-phosphate => 5-phospho-?-D-ribose 1,2-cyclic phosphate + Methane | cytoplasm | - | fig|85698.285.peg.1303 | -
HPYRP: 3-phosphohydroxypyruvate phosphatase | H2O + 3-Phosphohydroxypyruvate => Phosphate + Hydroxypyruvate | cytoplasm | - | fig|85698.285.peg.4564 | -
HPYRRy: Hydroxypyruvate reductase (NADPH) | H+ + Hydroxypyruvate + NADPH => NADP+ + (R)-Glycerate | cytoplasm | 1.1.1.79, 1.1.1.81 | fig|85698.285.peg.5741 or fig|85698.285.peg.5632 or fig|85698.285.peg.5400 or fig|85698.285.peg.3155 or fig|85698.285.peg.2829 or fig|85698.285.peg.2346 or fig|85698.285.peg.3690 | -
HPYRRx: Hydroxypyruvate reductase (NADH) | H+ + Hydroxypyruvate + NADH => NAD+ + (R)-Glycerate | cytoplasm | 1.1.1.26, 1.1.1.29, 1.1.1.81 | fig|85698.285.peg.5741 or fig|85698.285.peg.5632 or fig|85698.285.peg.5400 or fig|85698.285.peg.3155 or fig|85698.285.peg.2829 or fig|85698.285.peg.2346 or fig|85698.285.peg.3690 | -
2HPTCOAT: 2-hydroxycyclohepta-1,4,6-triene-1-carboxyl-CoA thioesterase | 2-hydroxycyclohepta-1,4,6-triene-1-carboxyl-CoA + H2O => 2-hydroxycyclohepta-1,4,6-triene-1-carboxylate + CoA | cytoplasm | - | fig|85698.285.peg.4685 | -
GGGABAH: Gamma-glutamyl-gamma-aminobutyric acid hydrolase | Gamma-glutamyl-gamma aminobutyric acid + H2O => L-Glutamate + 4-Aminobutanoate | cytoplasm | 3.5.1.94 | - | -
GGPTRCS: Gamma glutamyl putrescine synthase | ATP + L-Glutamate + Putrescine => H+ + ADP + Phosphate + Gamma-glutamyl-putrescine | cytoplasm | 6.3.1.11 | fig|85698.285.peg.45 | -
GGPTRCO: Gamma glutamyl putrescine oxidase | O2 + Gamma-glutamyl-putrescine + H2O => Ammonium + Hydrogen peroxide + Gamma-glutamyl-gamma-butyraldehyde | cytoplasm | - | fig|85698.285.peg.4194 | -
GGGABADr: Gamma-glutamyl-gamma aminobutyric acid dehydrogenase | NADP+ + H2O + Gamma-glutamyl-gamma-butyraldehyde <=> Gamma-glutamyl-gamma aminobutyric acid + 2 H+ + NADPH | cytoplasm | 1.2.1.- | fig|85698.285.peg.4199 or fig|85698.285.peg.5753 or fig|85698.285.peg.5753 or fig|85698.285.peg.5753 or fig|85698.285.peg.4553 or fig|85698.285.peg.3041 or fig|85698.285.peg.46 | -